One subsystem of AGORA 1.03 Clostridium cadaveris AGR2141, a genome-scale metabolic model of Clostridium cadaveris AGR2141: 14 reactions and 9 genes.

reaction | equation | compartment | EC | gene rule | PMID
1-deoxy-D-xylulose 5-phosphate synthase | Glyceraldehyde 3-phosphate + proton + pyruvate => carbon dioxide + 1-deoxy-D-xylulose 5-phosphate | cytosol | 2.2.1.7 | g.208696.CDS.1054 | -
1-deoxy-D-xylulose reductoisomerase, reversible | 1-deoxy-D-xylulose 5-phosphate + proton + Nicotinamide adenine dinucleotide phosphate - reduced <=> 2-C-methyl-D-erythritol 4-phosphate + Nicotinamide adenine dinucleotide phosphate | cytosol | - | g.208696.CDS.1680 | -
2-C-methyl-D-erythritol 4-phosphate cytidylyltransferase | 2-C-methyl-D-erythritol 4-phosphate + CTP + proton => 4-(cytidine 5-diphospho)-2-C-methyl-D-erythritol + Diphosphate | cytosol | 2.7.7.60 | g.208696.CDS.3189 | -
4-(cytidine 5-diphospho)-2-C-methyl-D-erythritol kinase | 4-(cytidine 5-diphospho)-2-C-methyl-D-erythritol + ATP => 2-phospho-4-(cytidine 5-diphospho)-2-C-methyl-D-erythritol + ADP + proton | cytosol | 2.7.1.148 | g.208696.CDS.1117 | -
2-C-methyl-D-erythritol 2,4-cyclodiphosphate synthase | 2-phospho-4-(cytidine 5-diphospho)-2-C-methyl-D-erythritol => 2-C-methyl-D-erythritol 2,4-cyclodiphosphate + CMP | cytosol | 4.6.1.12 | g.208696.CDS.395 | -
2C-methyl-D-erythritol 2,4 cyclodiphosphate dehydratase | 2-C-methyl-D-erythritol 2,4-cyclodiphosphate + Nicotinamide adenine dinucleotide - reduced => 1-hydroxy-2-methyl-2-(E)-butenyl 4-diphosphate + Water + Nicotinamide adenine dinucleotide | cytosol | - | g.208696.CDS.1883 | -
1-hydroxy-2-methyl-2-(E)-butenyl 4-diphosphate reductase (dmpp) | 1-hydroxy-2-methyl-2-(E)-butenyl 4-diphosphate + proton + Nicotinamide adenine dinucleotide - reduced => Dimethylallyl diphosphate + Water + Nicotinamide adenine dinucleotide | cytosol | 1.17.1.2 | g.208696.CDS.2468 or g.208696.CDS.1734 | -
4-hydroxy-3-methylbut-2-enyl diphosphate reductase (NADP), reversible | 1-hydroxy-2-methyl-2-(E)-butenyl 4-diphosphate + proton + Nicotinamide adenine dinucleotide phosphate - reduced <=> Dimethylallyl diphosphate + Water + Nicotinamide adenine dinucleotide phosphate | cytosol | - | g.208696.CDS.1734 or g.208696.CDS.2468 | -
1-hydroxy-2-methyl-2-(E)-butenyl 4-diphosphate reductase (ipdp) | 1-hydroxy-2-methyl-2-(E)-butenyl 4-diphosphate + proton + Nicotinamide adenine dinucleotide - reduced => Water + Isopentenyl diphosphate + Nicotinamide adenine dinucleotide | cytosol | 1.17.1.2 | g.208696.CDS.2468 or g.208696.CDS.1734 | -
geranylgeranyltranstransferase | 2-trans,6-trans,10-trans-geranylgeranyl diphosphate(3-) + Isopentenyl diphosphate => all-trans-Pentaprenyl diphosphate + Diphosphate | cytosol | 2.5.1.81 | g.208696.CDS.891 | -
trans-pentaprenyltranstransferase | Isopentenyl diphosphate + all-trans-Pentaprenyl diphosphate => all-trans-Hexaprenyl diphosphate + Diphosphate | cytosol | 2.5.1.- | g.208696.CDS.891 | -
trans-hexaprenyltranstransferase | all-trans-Hexaprenyl diphosphate + Isopentenyl diphosphate => all-trans-Heptaprenyl diphosphate + Diphosphate | cytosol | 2.5.1.- | unknown gene and g.208696.CDS.891 | -
all-trans-Heptaprenyltransferase | all-trans-Heptaprenyl diphosphate + Isopentenyl diphosphate => all-trans-Octaprenyl diphosphate + Diphosphate | cytosol | - | unknown gene | -
isopentenyl-diphosphateNAD(P)+ oxidoreductase | 1-hydroxy-2-methyl-2-(E)-butenyl 4-diphosphate + proton + Nicotinamide adenine dinucleotide phosphate - reduced => Water + Isopentenyl diphosphate + Nicotinamide adenine dinucleotide phosphate | cytosol | - | g.208696.CDS.1734 or g.208696.CDS.2468 | -

Genes: g.208696.CDS.1117, g.208696.CDS.2468, g.208696.CDS.1734, g.208696.CDS.1680, g.208696.CDS.1054, g.208696.CDS.891, g.208696.CDS.1883, g.208696.CDS.395, g.208696.CDS.3189

Subsystem: Terpenoid backbone biosynthesis